Cysteine Metabolism in an organism or community that the file does not name
Subsystem of SRR9205914.asm1 (Gibbons-Lab/2021_microbiome_course_data), a genome-scale metabolic model of an organism or community that the file does not name. It holds 15 reactions and 15 genes.
The model file names no subsystems; reactions are grouped by the subsystem or pathway that their identifiers have in BiGG, VMH, KEGG or MetaCyc, so a group may be only a fragment of its pathway.

- 3-Sulfino-L-alanine + 2-Oxoglutarate + H+ <=> 3-Sulfinopyruvate + L-Glutamate in the cytosol. 3-sulfino-alanine transaminase (irreversible) (EC 2.6.1.1), encoded by k141_1_156 or k141_46_24. MetaNetX MNXR94980.
- Adenosine 5'-phosphosulfate + ATP => ADP + H+ + 3'-Phosphoadenylyl sulfate in the cytosol. Adenylyl-sulfate kinase (EC 2.7.1.25), no gene assigned. Rhea 24152, 24153; KEGG R00509; MetaNetX MNXR95159.
- 3'-Phosphoadenylyl sulfate + Reduced thioredoxin => 2 H+ + Adenosine 3',5'-bisphosphate + Sulfite + Oxidized thioredoxin in the cytosol. Phosphoadenylyl-sulfate reductase (thioredoxin) (EC 1.8.4.8), encoded by k141_21_197 or k141_50_14 or k141_65_36. KEGG R02021; MetaNetX MNXR102376.
- H2O + Adenosine 3',5'-bisphosphate => AMP + Phosphate in the cytosol. 3',5'-bisphosphate nucleotidase (EC 3.1.3.7, 3.1.3.97), encoded by k141_14_34. Rhea 10040, 10041; KEGG R00188; MetaNetX MNXR96321.
- 5 H+ + 3 NADPH + Sulfite => 3 H2O + Hydrogen sulfide + 3 NADP+ in the cytosol. Sulfite reductase (NADPH2) (EC 1.8.1.2), encoded by k141_14_28. Rhea 13801, 13802; KEGG R00858; MetaNetX MNXR104650.
- O-Acetyl-L-serine + Hydrogen sulfide => Acetate + L-Cysteine + H+ in the cytosol. Cysteine synthase (EC 2.5.1.47, 2.5.1.65), encoded by k141_1_122 or k141_65_125. Rhea 14829, 14830; KEGG R00897; MetaNetX MNXR97007.
- L-Cysteine + H2O => Hydrogen sulfide + Ammonium + Pyruvate in the cytosol. Cysteine Desulfhydrase (EC 4.4.1.1, 4.4.1.28, 4.4.1.8), encoded by k141_46_24 or k141_64_354 or k141_65_125. Rhea 24931, 24932; KEGG R00782; MetaNetX MNXR96994.
- O-Acetyl-L-serine + Hydrogen sulfide => Acetate + L-Cysteine + H+ in the cytosol. Cysteine synthase (EC 2.5.1.47, 2.5.1.65), encoded by k141_1_122. Rhea 14829, 14830; KEGG R00897; MetaNetX MNXR97007.
- 2-Oxoglutarate + L-Cysteine => L-Glutamate + Mercaptopyruvate in the cytosol. Cysteine transaminase (EC 2.6.1.1, 2.6.1.3), encoded by k141_1_156 or k141_46_24. Rhea 17441, 17442; KEGG R00895, R00896; MetaNetX MNXR96990.
- Cys Gly + H2O => L-Cysteine + Glycine in the cytosol. Alanyl aminopeptidase (cys-gly) (EC 3.4.11.1, 3.4.11.2, 3.4.11.23, 3.4.13.-, 3.4.13.18), encoded by k141_22_110 or k141_41_199 or k141_45_131 or k141_50_8. Rhea 28783, 28784; KEGG R00899; MetaNetX MNXR95828.
- 3-Sulfino-L-alanine + 2-Oxoglutarate + H+ => 3-Sulfinopyruvate + L-Glutamate in the cytosol. ASPA2, no gene assigned.
- Acetyl-CoA + L-Serine <=> O-Acetyl-L-serine + CoA in the cytosol. Serine O-acetyltransferase (EC 2.3.1.30), encoded by k141_21_7. Rhea 24560, 24561; KEGG R00586; MetaNetX MNXR104275.
- O-Acetyl-L-serine + Reduced thioredoxin + Thiosulfate => Acetate + L-Cysteine + H+ + Sulfite + Oxidized thioredoxin in the cytosol. Cysteine synthase  Thiosulfate (EC 2.5.1.47, 2.5.1.49, 4.2.99.8), encoded by k141_1_122 or k141_65_125. KEGG R04859; MetaNetX MNXR95636.
- O-Acetyl-L-serine + Thiosulfate => Acetate + S-Sulfo-L-cysteine in the cytosol. O-acetyl-L-serine sulfhydrylase (EC 2.5.1.47), encoded by k141_1_122. Rhea 30891, 30892; KEGG R03132; MetaNetX MNXR95415.
- 2 Reduced glutathione + S-Sulfo-L-cysteine => L-Cysteine + Oxidized glutathione + H+ + Sulfite in the cytosol. S-sulfo-L-cysteine sulfite lyase, no gene assigned. MetaNetX MNXR104299.